One subsystem of AGORA2 Escherichia coli P0299917 6, a genome-scale metabolic model of Escherichia coli P0299917 6, version 2.01: 22 reactions and 27 genes.

- ammonioacetone + H2O + O2 → Hydrogen peroxide + methylglyoxal + Ammonium in the cytosol. Aminoacetone:Oxygen Oxidoreductase (Deaminating) (Flavin-Containing) (EC 1.4.3.21, 1.4.3.4, 1.4.3.6), encoded by ECP02999176_RS08135.
- L-aspartate + ATP → 4-Phospho-L-aspartate + ADP in the cytosol. aspartate kinase, irreversible, encoded by 1116052.3.4346.peg or 1116052.3.4430.peg or 1116052.3.4897.peg.
- L-Aspartate 4-semialdehyde + NADP+ + phosphate ⇌ 4-Phospho-L-aspartate + H+ + NADPH in the cytosol. aspartate-semialdehyde dehydrogenase (EC 1.2.1.11), encoded by 1116052.3.2620_2.peg or 1116052.3.3769_2.peg.
- Choline + NAD+ → betaine aldehyde + H+ + NADH in the cytosol. choline dehydrogenase (EC 1.1.1.-, 1.1.1.1), encoded by ECP02999176_RS01630.
- betaine aldehyde + H2O + NAD+ → glycine betaine + 2 H+ + NADH in the cytosol. betaine-aldehyde dehydrogenase (EC 1.2.1.8), encoded by ECP02999176_RS01635.
- betaine aldehyde + H2O + NADP+ → glycine betaine + 2 H+ + NADPH in the cytosol. betaine-aldehyde dehydrogenase (EC 1.2.1.8), encoded by ECP02999176_RS01635.
- L-homoserine + NAD+ ⇌ L-Aspartate 4-semialdehyde + H+ + NADH in the cytosol. homoserine dehydrogenase (NADH) (EC 1.1.1.3), encoded by 1116052.3.4346_1.peg or 1116052.3.4897_1.peg.
- L-homoserine + NADP+ ⇌ L-Aspartate 4-semialdehyde + H+ + NADPH in the cytosol. homoserine dehydrogenase (NADPH) (EC 1.1.1.3), encoded by 1116052.3.4346.peg or 1116052.3.4897.peg.
- ATP + L-homoserine → ADP + H+ + O-phosphonato-L-homoserine(2-) in the cytosol. homoserine kinase (EC 2.7.1.39), encoded by 1116052.3.4898_6.peg.
- H2O + O-phosphonato-L-homoserine(2-) → phosphate + L-threonine in the cytosol. Threonine Synthase (EC 4.2.3.1), encoded by 1116052.3.4899.peg.
- L-threonine → Acetaldehyde + Glycine in the cytosol. Threonine aldolase, encoded by 1116052.3.968.peg.
- Glycine + H+ + Lipoylprotein → S-Aminomethyldihydrolipoylprotein + CO2 in the cytosol. glycine-cleavage complex (EC 1.4.4.2), encoded by ECP02999176_RS16315.
- S-Aminomethyldihydrolipoylprotein + 5,6,7,8-Tetrahydrofolate → Dihydrolipolprotein + 5,10-Methylenetetrahydrofolate + Ammonium in the cytosol. glycine cleavage complex (EC 2.1.2.10), encoded by ECP02999176_RS16325 and ECP02999176_RS16320.
- Dihydrolipolprotein + NAD+ → H+ + Lipoylprotein + NADH in the cytosol. glycine-cleavage complex (EC 1.8.1.4), encoded by ECP02999176_RS00565 or (ECP02999176_RS16315 and ECP02999176_RS16320) or (unknown gene and ECP02999176_RS16320 and unknown gene).
- L-serine + 5,6,7,8-Tetrahydrofolate ⇌ Glycine + H2O + 5,10-Methylenetetrahydrofolate in the cytosol. Glycine Hydroxymethyltransferase, Reversible (EC 2.1.2.1), encoded by 1116052.3.2841.peg.
- Acetyl-CoA + Glycine ⇌ L-2-amino-3-oxobutanoic acid + CoA in the cytosol. glycine C-acetyltransferase (EC 2.3.1.29), encoded by 1116052.3.3349_5.peg or 1116052.3.4012_4.peg.
- NAD+ + L-threonine → L-2-amino-3-oxobutanoic acid + H+ + NADH in the cytosol. L-threonine dehydrogenase (EC 1.1.1.103), encoded by 1116052.3.4011.peg.
- L-threonine → 2-Oxobutanoate + Ammonium in the cytosol. L-Threonine Deaminase (EC 4.3.1.19), encoded by 1116052.3.3504_2.peg or 1116052.3.4168_3.peg.
- 3-Phospho-D-glycerate + NAD+ ⇌ 3-phosphonatooxypyruvate(3-) + H+ + NADH in the cytosol. 3-Phospho-D-glycerateNAD+ 2-oxidoreductase (EC 1.1.1.95), encoded by 1116052.3.1258.peg.
- 3-phosphonatooxypyruvate(3-) + L-glutamate → 2-Oxoglutarate + O-Phospho-L-serine in the cytosol. Phosphoserine Transaminase (EC 2.6.1.52), encoded by 1116052.3.1051_2.peg.
- H2O + O-Phospho-L-serine → phosphate + L-serine in the cytosol. Phosphoserine Phosphatase (L-Serine) (EC 3.1.3.3), encoded by 1116052.3.4880_4.peg.
- D-serine → Ammonium + Pyruvate in the cytosol. d_Serine deaminase (EC 4.3.1.18), encoded by ECP02999176_RS13500.

Subsystem: Glycine, serine, alanine, and threonine metabolism